NAD metabolism in Clostridium butyricum DSM 10702
Subsystem of AGORA 1.03 Clostridium butyricum DSM 10702, a genome-scale metabolic model of Clostridium butyricum DSM 10702. It holds 17 reactions and 13 genes.

1. L-aspartate oxidase, EC 1.4.3.16, 1.4.3.2
   L-aspartate(1-) + Water + O2 → Hydrogen peroxide + Ammonium + Oxaloacetate  (cytosol)
   Genes: g.31994.CDS.3467

2. L-aspartate oxidase, EC 1.5.99
   L-aspartate(1-) + Fumarate → proton + Iminoaspartate + Succinate  (cytosol)

3. quinolinate synthase, EC 2.5.1.72
   Dihydroxyacetone phosphate + Iminoaspartate → 2 Water + hydrogenphosphate + quinolinate(2-)  (cytosol)
   Genes: g.31994.CDS.3338

4. Nicotinate-Nucleotide Diphosphorylase (Carboxylating), EC 2.4.2.19
   2 proton + 5-Phospho-alpha-D-ribose 1-diphosphate + quinolinate(2-) → carbon dioxide + Nicotinate D-ribonucleotide + Diphosphate  (cytosol)
   Genes: g.31994.CDS.3088

5. Nicotinate-Nucleotide Adenylyltransferase, EC 2.7.7.1, 2.7.7.18
   ATP + proton + Nicotinate D-ribonucleotide → Deamino-NAD+ + Diphosphate  (cytosol)
   Genes: g.31994.CDS.338

6. NAD synthase (nh3), EC 6.3.1.5, 6.3.5.1
   ATP + Deamino-NAD+ + Ammonium → AMP + proton + Nicotinamide adenine dinucleotide + Diphosphate  (cytosol)
   Genes: g.31994.CDS.1847

7. NAD Synthase (Glutamine-Hydrolysing), EC 6.3.5.1
   ATP + Deamino-NAD+ + L-glutamine + Water → AMP + L-glutamate(1-) + proton + Nicotinamide adenine dinucleotide + Diphosphate  (cytosol)
   Genes: g.31994.CDS.1847

8. Nicotinate-nucleotide dimethylbenzimidazole phosphoribosyltransferase, EC 2.4.2.21
   5,6-Dimethylbenzimidazole + Nicotinate D-ribonucleotide → N1-(5-Phospho-alpha-D-ribosyl)-5,6-dimethylbenzimidazole + proton + Nicotinate  (cytosol)
   Genes: g.31994.CDS.2190

9. NAPRTase, EC 2.4.2.11
   proton + Nicotinate + 5-Phospho-alpha-D-ribose 1-diphosphate → Nicotinate D-ribonucleotide + Diphosphate  (cytosol)
   Genes: g.31994.CDS.3139

10. Nicotinate D-Ribonucleotide Phosphohydrolase, EC 3.1.3.-, 3.1.3.5
   Water + Nicotinate D-ribonucleotide → Nicotinate D-ribonucleoside + hydrogenphosphate  (cytosol)
   Genes: g.31994.CDS.1564

11. nucleotide phosphatase, EC 2.4.2.1
   proton + Nicotinate + alpha-D-Ribose 1-phosphate ⇌ Nicotinate D-ribonucleoside + hydrogenphosphate  (cytosol)
   Genes: g.31994.CDS.2696 or g.31994.CDS.3578 or g.31994.CDS.1706

12. L-aspartate oxidase, EC 1.4.3.16
   L-aspartate(1-) + O2 → Hydrogen peroxide + proton + Iminoaspartate  (cytosol)
   Genes: g.31994.CDS.3467

13. NAD Kinase, EC 2.7.1.23
   ATP + Nicotinamide adenine dinucleotide → ADP + proton + Nicotinamide adenine dinucleotide phosphate  (cytosol)
   Genes: g.31994.CDS.2183

14. NAD kinase (dTTP), EC 2.7.1.23
   dTTP + Nicotinamide adenine dinucleotide → dTDP + proton + Nicotinamide adenine dinucleotide phosphate  (cytosol)
   Genes: g.31994.CDS.2183

15. NAD Nucleosidase, EC 3.2.2.5, 3.2.2.6, 3.5.1.-
   Water + Nicotinamide adenine dinucleotide → ADPribose + proton + Nicotinamide  (cytosol)

16. nicotinamidase, EC 3.5.1.19
   Water + Nicotinamide → Nicotinate + Ammonium  (cytosol)
   Genes: g.31994.CDS.2499

17. Purine-Nucleoside Phosphorylase, EC 2.4.2, 2.4.2.1
   hydrogenphosphate + N-Ribosylnicotinamide ⇌ proton + Nicotinamide + alpha-D-Ribose 1-phosphate  (cytosol)
   Genes: g.31994.CDS.2696 or g.31994.CDS.3578 or g.31994.CDS.1706